# Metabolic pathways - Flavobacterium johnsoniae UW101 (part 4 of 7)
KEGG pathway fjo01100
Organism: Flavobacterium johnsoniae UW101 (Prokaryotes > Bacteria > Bacteroidota > Flavobacterium)
The steps and any description are KEGG's general ones. This genome's genes are matched to them by orthology.

## De novo pyrimidine biosynthesis, glutamine (+ PRPP) => UMP (module M00051, partly present)
4) (S)-Dihydroorotate <=> Orotate. (S)-Dihydroorotate + Quinone <=> Orotate + Hydroquinone (R01868, EC 1.3.5.2). Catalysed by dihydroorotate dehydrogenase: Fjoh_2210.
5) Orotate + 5-Phospho-alpha-D-ribose 1-diphosphate <=> Orotidine 5'-phosphate. Orotidine 5'-phosphate + Diphosphate <=> Orotate + 5-Phospho-alpha-D-ribose 1-diphosphate (R01870, EC 2.4.2.10). Catalysed by orotate phosphoribosyltransferase: Fjoh_2604.
6) Orotidine 5'-phosphate <=> UMP. Orotidine 5'-phosphate <=> UMP + CO2 (R00965, EC 4.1.1.23). Catalysed by orotidine-5'-phosphate decarboxylase: Fjoh_2322.

## Pimeloyl-ACP biosynthesis, BioC-BioH pathway, malonyl-ACP => pimeloyl-ACP (module M00572, partly present)
1) Malonyl-[acyl-carrier protein] <=> Malonyl-[acp] methyl ester. Reaction R09543. No gene is listed for this step.
2) Malonyl-[acp] methyl ester <=> 3-Ketoglutaryl-[acp] methyl ester. Malonyl-[acp] methyl ester + Malonyl-[acyl-carrier protein] <=> 3-Ketoglutaryl-[acp] methyl ester + CO2 + Acyl-carrier protein (R10115, EC 2.3.1.179, 2.3.1.41). Catalysed by 3-oxoacyl-[acyl-carrier-protein] synthase I: Fjoh_1088, Fjoh_1093, Fjoh_1106, Fjoh_3810; 3-oxoacyl-[acyl-carrier-protein] synthase II: Fjoh_1138, Fjoh_4313.
3) 3-Ketoglutaryl-[acp] methyl ester <=> 3-Hydroxyglutaryl-[acp] methyl ester. 3-Ketoglutaryl-[acp] methyl ester + NADPH + H+ <=> 3-Hydroxyglutaryl-[acp] methyl ester + NADP+ (R10116, EC 1.1.1.100). Catalysed by 3-oxoacyl-[acyl-carrier protein] reductase: Fjoh_1107, Fjoh_2889, Fjoh_3742, Fjoh_4442, Fjoh_4444.
4) 3-Hydroxyglutaryl-[acp] methyl ester <=> Enoylglutaryl-[acp] methyl ester. 3-Hydroxyglutaryl-[acp] methyl ester <=> Enoylglutaryl-[acp] methyl ester + H2O (R10117, EC 4.2.1.59). Catalysed by 3-hydroxyacyl-[acyl-carrier-protein] dehydratase: Fjoh_1081, Fjoh_3809, Fjoh_4689.
5) Enoylglutaryl-[acp] methyl ester <=> Glutaryl-[acp] methyl ester. Reaction R10118. No gene is listed for this step.
6) Glutaryl-[acp] methyl ester <=> 3-Ketopimeloyl-[acp] methyl ester. Glutaryl-[acp] methyl ester + Malonyl-[acyl-carrier protein] <=> 3-Ketopimeloyl-[acp] methyl ester + CO2 + Acyl-carrier protein (R10119, EC 2.3.1.179, 2.3.1.41). Catalysed by 3-oxoacyl-[acyl-carrier-protein] synthase I: Fjoh_1088, Fjoh_1093, Fjoh_1106, Fjoh_3810; 3-oxoacyl-[acyl-carrier-protein] synthase II: Fjoh_1138, Fjoh_4313.
7) 3-Ketopimeloyl-[acp] methyl ester <=> 3-Hydroxypimeloyl-[acp] methyl ester. 3-Ketopimeloyl-[acp] methyl ester + NADPH + H+ <=> 3-Hydroxypimeloyl-[acp] methyl ester + NADP+ (R10120, EC 1.1.1.100). Catalysed by 3-oxoacyl-[acyl-carrier protein] reductase: Fjoh_1107, Fjoh_2889, Fjoh_3742, Fjoh_4442, Fjoh_4444.
8) 3-Hydroxypimeloyl-[acp] methyl ester <=> Enoylpimeloyl-[acp] methyl ester. 3-Hydroxypimeloyl-[acp] methyl ester <=> Enoylpimeloyl-[acp] methyl ester + H2O (R10121, EC 4.2.1.59). Catalysed by 3-hydroxyacyl-[acyl-carrier-protein] dehydratase: Fjoh_1081, Fjoh_3809, Fjoh_4689.
9) Enoylpimeloyl-[acp] methyl ester <=> Pimeloyl-[acyl-carrier protein] methyl ester. Reaction R10122. No gene is listed for this step.
10) Pimeloyl-[acyl-carrier protein] methyl ester <=> Pimeloyl-[acyl-carrier protein]. Reaction R09725. No gene is listed for this step.

## Arginine biosynthesis, glutamate => acetylcitrulline => arginine (module M00845, partly present)
1) L-Glutamate <=> N-Acetyl-L-glutamate. Reaction R00259. No gene is listed for this step.
2) N-Acetyl-L-glutamate <=> N-Acetyl-L-glutamate 5-phosphate. ATP + N-Acetyl-L-glutamate <=> ADP + N-Acetyl-L-glutamate 5-phosphate (R02649, EC 2.7.2.8). Catalysed by acetylglutamate kinase: Fjoh_3429.
3) N-Acetyl-L-glutamate 5-phosphate <=> N-Acetyl-L-glutamate 5-semialdehyde. N-Acetyl-L-glutamate 5-semialdehyde + Orthophosphate + NADP+ <=> N-Acetyl-L-glutamate 5-phosphate + NADPH + H+ (R03443, EC 1.2.1.38). Catalysed by N-acetyl-gamma-glutamyl-phosphate reductase: Fjoh_3434.
4) N-Acetyl-L-glutamate 5-semialdehyde <=> N-Acetylornithine. N-Acetylornithine + 2-Oxoglutarate <=> N-Acetyl-L-glutamate 5-semialdehyde + L-Glutamate (R02283, EC 2.6.1.11). Catalysed by acetylornithine/N-succinyldiaminopimelate aminotransferase: Fjoh_2591, Fjoh_3433.
5) N-Acetylornithine + Carbamoyl phosphate <=> N-Acetyl-L-citrulline. Reaction R07245. No gene is listed for this step.
6) N-Acetyl-L-citrulline <=> L-Citrulline. N-Acetyl-L-citrulline + H2O <=> Acetate + L-Citrulline (R09107, EC 3.5.1.16). Catalysed by acetylornithine deacetylase: Fjoh_3428.
7) L-Citrulline + L-Aspartate <=> N-(L-Arginino)succinate. ATP + L-Citrulline + L-Aspartate <=> AMP + Diphosphate + N-(L-Arginino)succinate (R01954, EC 6.3.4.5). Catalysed by argininosuccinate synthase: Fjoh_3435.
8) N-(L-Arginino)succinate <=> L-Arginine + Fumarate. N-(L-Arginino)succinate <=> Fumarate + L-Arginine (R01086, EC 4.3.2.1). Catalysed by argininosuccinate lyase: Fjoh_3427.

## PreQ1 biosynthesis, GTP => 7-Aminomethyl-7-deazaguanine (module M00988, partly present)
1) GTP <=> Formamidopyrimidine nucleoside triphosphate. Reaction R00428 (Fjoh_2270), as in step 1 of module M00126.
2) Formamidopyrimidine nucleoside triphosphate <=> 2,5-Diaminopyrimidine nucleoside triphosphate. Reaction R05046 (Fjoh_2270), as in step 2 of module M00126.
3) 2,5-Diaminopyrimidine nucleoside triphosphate <=> 2,5-Diamino-6-(5'-triphosphoryl-3',4'-trihydroxy-2'-oxopentyl)-amino-4-oxopyrimidine. Reaction R05048 (Fjoh_2270), as in step 3 of module M00126.
4) 2,5-Diamino-6-(5'-triphosphoryl-3',4'-trihydroxy-2'-oxopentyl)-amino-4-oxopyrimidine <=> 7,8-Dihydroneopterin 3'-triphosphate. Reaction R04639 (Fjoh_2270), as in step 4 of module M00126.
5) 7,8-Dihydroneopterin 3'-triphosphate <=> 6-Carboxy-5,6,7,8-tetrahydropterin. 7,8-Dihydroneopterin 3'-triphosphate + H2O <=> 6-Carboxy-5,6,7,8-tetrahydropterin + Acetaldehyde + Triphosphate (R09959, EC 4.1.2.50). Catalysed by 6-pyruvoyltetrahydropterin/6-carboxytetrahydropterin synthase: Fjoh_0268, Fjoh_0596.
6) 6-Carboxy-5,6,7,8-tetrahydropterin <=> 7-Carboxy-7-carbaguanine. 6-Carboxy-5,6,7,8-tetrahydropterin <=> 7-Carboxy-7-carbaguanine + Ammonia (R10002, EC 4.3.99.3). Catalysed by 7-carboxy-7-deazaguanine synthase: Fjoh_0487.
7) 7-Carboxy-7-carbaguanine <=> 7-Cyano-7-carbaguanine. Reaction R09978. No gene is listed for this step.
8) 7-Cyano-7-carbaguanine <=> 7-Aminomethyl-7-carbaguanine. Reaction R07605. No gene is listed for this step.

## Methylcitrate cycle (module M00982, partly present)
1) Oxaloacetate + Propanoyl-CoA <=> 2-Methylcitrate. Reaction R00931. No gene is listed for this step.
2) 2-Methylcitrate <=> 2-Methyl-trans-aconitate. Reaction R11263. No gene is listed for this step.
3) 2-Methyl-trans-aconitate <=> (Z)-But-2-ene-1,2,3-tricarboxylate. Reaction R11264. No gene is listed for this step.
4) (Z)-But-2-ene-1,2,3-tricarboxylate <=> (2S,3R)-3-Hydroxybutane-1,2,3-tricarboxylate. (2S,3R)-3-Hydroxybutane-1,2,3-tricarboxylate <=> (Z)-But-2-ene-1,2,3-tricarboxylate + H2O (R04425, EC 4.2.1.99). Catalysed by aconitate hydratase 2 / 2-methylisocitrate dehydratase: Fjoh_1951; aconitate hydratase A / 2-methylisocitrate dehydratase: Fjoh_1952.
5) (2S,3R)-3-Hydroxybutane-1,2,3-tricarboxylate <=> Succinate. (2S,3R)-3-Hydroxybutane-1,2,3-tricarboxylate <=> Pyruvate + Succinate (R00409, EC 4.1.3.30). Catalysed by isocitrate/methylisocitrate lyase: Fjoh_1739.
6) Succinate <=> Fumarate. Reaction R02164 (Fjoh_0676, Fjoh_3325, Fjoh_0675, Fjoh_3326, Fjoh_0677), as in step 8 of module M00009.
7) Fumarate <=> (S)-Malate. Reaction R01082 (Fjoh_0881, fumC), as in step 9 of module M00009.
8) (S)-Malate <=> Oxaloacetate. Reaction R00342 (Fjoh_2255), as in step 10 of module M00009. Alternatively: Reaction R00361 (Fjoh_2529), as in step 10 of module M00009.

## Shikimate pathway, phosphoenolpyruvate + erythrose-4P => chorismate (module M00022, partly present)
1) Phosphoenolpyruvate + D-Erythrose 4-phosphate <=> 2-Dehydro-3-deoxy-D-arabino-heptonate 7-phosphate. Reaction R01826. No gene is listed for this step.
2) 2-Dehydro-3-deoxy-D-arabino-heptonate 7-phosphate <=> 3-Dehydroquinate. 2-Dehydro-3-deoxy-D-arabino-heptonate 7-phosphate <=> 3-Dehydroquinate + Orthophosphate (R03083, EC 4.2.3.4). Catalysed by 3-dehydroquinate synthase: Fjoh_2812.
3) 3-Dehydroquinate <=> 3-Dehydroshikimate. 3-Dehydroquinate <=> 3-Dehydroshikimate + H2O (R03084, EC 4.2.1.10). Catalysed by 3-dehydroquinate dehydratase II: Fjoh_0128.
4) 3-Dehydroshikimate <=> Shikimate. Reaction R02413. No gene is listed for this step.
5) Shikimate <=> Shikimate 3-phosphate. ATP + Shikimate <=> ADP + Shikimate 3-phosphate (R02412, EC 2.7.1.71). Catalysed by shikimate kinase: Fjoh_0053.
6) Shikimate 3-phosphate <=> 5-O-(1-Carboxyvinyl)-3-phosphoshikimate. Phosphoenolpyruvate + Shikimate 3-phosphate <=> Orthophosphate + 5-O-(1-Carboxyvinyl)-3-phosphoshikimate (R03460, EC 2.5.1.19). Catalysed by 3-phosphoshikimate 1-carboxyvinyltransferase: Fjoh_0508.
7) 5-O-(1-Carboxyvinyl)-3-phosphoshikimate <=> Chorismate. 5-O-(1-Carboxyvinyl)-3-phosphoshikimate <=> Chorismate + Orthophosphate (R01714, EC 4.2.3.5). Catalysed by chorismate synthase: Fjoh_4576.

## C5 isoprenoid biosynthesis, mevalonate pathway (module M00095, partly present)
1) Acetyl-CoA <=> Acetoacetyl-CoA. Reaction R00238 (Fjoh_3321, Fjoh_4612, Fjoh_4755), as in step 28 of module M00087.
2) Acetoacetyl-CoA + Acetyl-CoA <=> (S)-3-Hydroxy-3-methylglutaryl-CoA. (S)-3-Hydroxy-3-methylglutaryl-CoA + CoA <=> Acetyl-CoA + H2O + Acetoacetyl-CoA (R01978, EC 2.3.3.10). Catalysed by hydroxymethylglutaryl-CoA synthase: Fjoh_0678.
3) (S)-3-Hydroxy-3-methylglutaryl-CoA <=> (R)-Mevalonate. Reaction R02082. No gene is listed for this step.
4) (R)-Mevalonate <=> (R)-5-Phosphomevalonate. ATP + (R)-Mevalonate <=> ADP + (R)-5-Phosphomevalonate (R02245, EC 2.7.1.36). Catalysed by mevalonate kinase: Fjoh_1387.
5) (R)-5-Phosphomevalonate <=> (R)-5-Diphosphomevalonate. Reaction R03245. No gene is listed for this step.
6) (R)-5-Diphosphomevalonate <=> Isopentenyl diphosphate. ATP + (R)-5-Diphosphomevalonate <=> ADP + Orthophosphate + Isopentenyl diphosphate + CO2 (R01121, EC 4.1.1.33). Catalysed by diphosphomevalonate decarboxylase: Fjoh_1389.
7) Isopentenyl diphosphate <=> Dimethylallyl diphosphate (R01123, EC 5.3.3.2). Catalysed by isopentenyl-diphosphate Delta-isomerase: Fjoh_0269.

## Pyrimidine deoxyribonucleotide biosynthesis, UDP => dTTP (module M00938, partly present)
1) UDP <=> dUDP. Reaction R02018 (Fjoh_0521, Fjoh_4065, Fjoh_0522, Fjoh_4066), as in step 7 of module M00053.
2) dUDP <=> dUTP. Reaction R02331 (Fjoh_4976), as in step 8 of module M00053.
3) dUTP <=> dUMP. dUTP + H2O <=> dUMP + Diphosphate (R02100, EC 3.6.1.23). Catalysed by dUTP diphosphatase: dut (Fjoh_1063).
4) dUMP <=> dTMP. dUMP + 5,10-Methylenetetrahydrofolate <=> Dihydrofolate + dTMP (R02101, EC 2.1.1.45). Catalysed by thymidylate synthase: Fjoh_1471.
5) dTMP <=> dTDP. Reaction R02094. No gene is listed for this step.
6) dTDP <=> dTTP. ATP + dTDP <=> ADP + dTTP (R02093, EC 2.7.4.6). Catalysed by nucleoside-diphosphate kinase: Fjoh_4976.

## Adenine ribonucleotide degradation, AMP => Urate (module M00958, partly present)
1) AMP <=> IMP. Reaction R00181. No gene is listed for this step.
2) IMP <=> Inosine. IMP + H2O <=> Inosine + Orthophosphate (R01126, EC 3.1.3.5). Catalysed by 5'-nucleotidase: Fjoh_3473; 5'/3'-nucleotidase: surE (Fjoh_1429).
3) From the substrate of step 1: AMP <=> Adenosine. AMP + H2O <=> Adenosine + Orthophosphate (R00183, EC 3.1.3.5). Catalysed by 5'-nucleotidase: Fjoh_3473; 5'/3'-nucleotidase: surE.
4) Adenosine <=> Inosine. Adenosine + H2O <=> Inosine + Ammonia (R01560, EC 3.5.4.4). Catalysed by adenosine deaminase: Fjoh_3493.
5) Inosine <=> Hypoxanthine. Reaction R01863. No gene is listed for this step.
6) Hypoxanthine <=> Xanthine. Hypoxanthine + NAD+ + H2O <=> Xanthine + NADH + H+ (R01768, EC 1.17.1.4). Catalysed by xanthine dehydrogenase YagR molybdenum-binding subunit: Fjoh_4200; xanthine dehydrogenase YagS FAD-binding subunit: Fjoh_4201; xanthine dehydrogenase YagT iron-sulfur-binding subunit: Fjoh_4202.
7) Xanthine <=> Urate. Xanthine + NAD+ + H2O <=> Urate + NADH + H+ (R02103, EC 1.17.1.4). Catalysed by xanthine dehydrogenase YagR molybdenum-binding subunit: Fjoh_4200; xanthine dehydrogenase YagS FAD-binding subunit: Fjoh_4201; xanthine dehydrogenase YagT iron-sulfur-binding subunit: Fjoh_4202.

## Glucuronate degradation, glucuronate => pyruvate + glyceraldehyde-3P (module M00061, partly present)
1) D-Glucuronate <=> D-Fructuronate (R01482, EC 5.3.1.12). Catalysed by glucuronate isomerase: Fjoh_4262.
2) D-Fructuronate <=> D-Mannonate. Reaction R02454. No gene is listed for this step.
3) D-Mannonate <=> 2-Dehydro-3-deoxy-D-gluconate. D-Mannonate <=> 2-Dehydro-3-deoxy-D-gluconate + H2O (R05606, EC 4.2.1.8). Catalysed by mannonate dehydratase: Fjoh_1995, Fjoh_4191.
4) 2-Dehydro-3-deoxy-D-gluconate <=> 2-Dehydro-3-deoxy-6-phospho-D-gluconate. Reaction R01541 (Fjoh_0669, Fjoh_4261), as in step 4 of module M00631.
5) 2-Dehydro-3-deoxy-6-phospho-D-gluconate <=> Pyruvate + D-Glyceraldehyde 3-phosphate. Reaction R05605 (Fjoh_0670, Fjoh_4260), as in step 5 of module M00631.

## Tyrosine degradation, tyrosine => homogentisate (module M00044, partly present)
1) L-Tyrosine <=> 3-(4-Hydroxyphenyl)pyruvate. L-Tyrosine + 2-Oxoglutarate <=> 3-(4-Hydroxyphenyl)pyruvate + L-Glutamate (R00734, EC 2.6.1.1, 2.6.1.9). Catalysed by aspartate aminotransferase: Fjoh_1747, Fjoh_2271; histidinol-phosphate aminotransferase: Fjoh_0217, Fjoh_2876.
2) 3-(4-Hydroxyphenyl)pyruvate <=> Homogentisate. 3-(4-Hydroxyphenyl)pyruvate + Oxygen <=> Homogentisate + CO2 (R02521, EC 1.13.11.27). Catalysed by 4-hydroxyphenylpyruvate dioxygenase: Fjoh_0729.
3) Homogentisate <=> 4-Maleylacetoacetate. Homogentisate + Oxygen <=> 4-Maleylacetoacetate (R02519, EC 1.13.11.5). Catalysed by homogentisate 1,2-dioxygenase: Fjoh_0728.
4) 4-Maleylacetoacetate <=> 4-Fumarylacetoacetate. Reaction R03181. No gene is listed for this step.
5) 4-Fumarylacetoacetate <=> Acetoacetate + Fumarate. Acetoacetate + Fumarate <=> 4-Fumarylacetoacetate + H2O (R01364, EC 3.7.1.2). Catalysed by fumarylacetoacetase: Fjoh_3411.

## Pantothenate biosynthesis, valine/L-aspartate => pantothenate (module M00119, partly present)
1) L-Valine <=> 3-Methyl-2-oxobutanoic acid. Reaction R01214 (Fjoh_0141, Fjoh_4770), as in step 5 of module M00019.
2) 3-Methyl-2-oxobutanoic acid <=> 2-Dehydropantoate. 5,10-Methylenetetrahydrofolate + 3-Methyl-2-oxobutanoic acid + H2O <=> Tetrahydrofolate + 2-Dehydropantoate (R01226, EC 2.1.2.11). Catalysed by 3-methyl-2-oxobutanoate hydroxymethyltransferase: Fjoh_4711.
3) 2-Dehydropantoate <=> (R)-Pantoate. Reaction R02472. No gene is listed for this step.
4) New starting compound: L-Aspartate <=> beta-Alanine. L-Aspartate <=> beta-Alanine + CO2 (R00489, EC 4.1.1.11). Catalysed by aspartate 1-decarboxylase: Fjoh_0826.
5) (R)-Pantoate + beta-Alanine <=> Pantothenate. ATP + (R)-Pantoate + beta-Alanine <=> AMP + Diphosphate + Pantothenate (R02473, EC 6.3.2.1). Catalysed by pantoate--beta-alanine ligase: Fjoh_0825.

## UDP-MurNAc biosynthesis, Fru-6P => UDP-MurNAc (module M00995, partly present)
1) D-Fructose 6-phosphate <=> D-Glucosamine 6-phosphate. L-Glutamine + D-Fructose 6-phosphate <=> L-Glutamate + D-Glucosamine 6-phosphate (R00768, EC 2.6.1.16). Catalysed by glutamine---fructose-6-phosphate transaminase (isomerizing): Fjoh_0822.
2) D-Glucosamine 6-phosphate <=> alpha-D-Glucosamine 1-phosphate. Reaction R02060. No gene is listed for this step.
3) alpha-D-Glucosamine 1-phosphate <=> N-Acetyl-alpha-D-glucosamine 1-phosphate. Reaction R05332. No gene is listed for this step.
4) N-Acetyl-alpha-D-glucosamine 1-phosphate <=> UDP-N-acetyl-alpha-D-glucosamine. Reaction R00416. No gene is listed for this step.
5) UDP-N-acetyl-alpha-D-glucosamine <=> UDP-N-acetyl-3-(1-carboxyvinyl)-D-glucosamine. Phosphoenolpyruvate + UDP-N-acetyl-alpha-D-glucosamine <=> UDP-N-acetyl-3-(1-carboxyvinyl)-D-glucosamine + Orthophosphate (R00660, EC 2.5.1.7). Catalysed by UDP-N-acetylglucosamine 1-carboxyvinyltransferase: Fjoh_0131.
6) UDP-N-acetyl-3-(1-carboxyvinyl)-D-glucosamine <=> UDP-N-acetylmuramate. UDP-N-acetylmuramate + NAD+ <=> UDP-N-acetyl-3-(1-carboxyvinyl)-D-glucosamine + NADH + H+ (R03191, EC 1.3.1.98). Catalysed by UDP-N-acetylmuramate dehydrogenase: Fjoh_0218. Alternatively: UDP-N-acetylmuramate + NADP+ <=> UDP-N-acetyl-3-(1-carboxyvinyl)-D-glucosamine + NADPH + H+ (R03192, EC 1.3.1.98). Catalysed by UDP-N-acetylmuramate dehydrogenase: Fjoh_0218.

## Phenylalanine biosynthesis, chorismate => phenylpyruvate => phenylalanine (module M00024, partly present)
1) Chorismate <=> Prephenate (R01715, EC 5.4.99.5). Catalysed by chorismate mutase: Fjoh_0514.
2) Prephenate <=> Phenylpyruvate. Prephenate <=> Phenylpyruvate + H2O + CO2 (R01373, EC 4.2.1.51). Catalysed by prephenate dehydratase: Fjoh_0517.
3) Phenylpyruvate <=> L-Phenylalanine. L-Phenylalanine + 2-Oxoglutarate <=> Phenylpyruvate + L-Glutamate (R00694, EC 2.6.1.1, 2.6.1.9). Catalysed by aspartate aminotransferase: Fjoh_1747, Fjoh_2271; histidinol-phosphate aminotransferase: Fjoh_0217, Fjoh_2876.

## C1-unit interconversion, prokaryotes (module M00140, partly present)
1) Tetrahydrofolate <=> 5,10-Methylenetetrahydrofolate. 5,10-Methylenetetrahydrofolate + Glycine + H2O <=> Tetrahydrofolate + L-Serine (R00945, EC 2.1.2.1). Catalysed by glycine hydroxymethyltransferase: glyA (Fjoh_3410).
2) 5,10-Methylenetetrahydrofolate <=> 5,10-Methenyltetrahydrofolate. 5,10-Methylenetetrahydrofolate + NADP+ <=> 5,10-Methenyltetrahydrofolate + NADPH (R01220, EC 1.5.1.5). Catalysed by methylenetetrahydrofolate dehydrogenase (NADP+) / methenyltetrahydrofolate cyclohydrolase: Fjoh_0243.
3) 5,10-Methenyltetrahydrofolate <=> 10-Formyltetrahydrofolate. 5,10-Methenyltetrahydrofolate + H2O <=> 10-Formyltetrahydrofolate + H+ (R01655, EC 3.5.4.9). Catalysed by methylenetetrahydrofolate dehydrogenase (NADP+) / methenyltetrahydrofolate cyclohydrolase: Fjoh_0243.
4) 10-Formyltetrahydrofolate <=> Tetrahydrofolate. Reaction R00943. No gene is listed for this step.

## C4-dicarboxylic acid cycle, phosphoenolpyruvate carboxykinase type (module M00170, partly present)
1) Phosphoenolpyruvate <=> Oxaloacetate. Orthophosphate + Oxaloacetate <=> H2O + Phosphoenolpyruvate + CO2 (R00345, EC 4.1.1.31). Catalysed by phosphoenolpyruvate carboxylase: Fjoh_2806.
2) Oxaloacetate <=> L-Aspartate. L-Aspartate + 2-Oxoglutarate <=> Oxaloacetate + L-Glutamate (R00355, EC 2.6.1.1). Catalysed by aspartate aminotransferase: Fjoh_1747, Fjoh_2271.
3) L-Aspartate <=> Oxaloacetate. Reaction R00355 (Fjoh_1747, Fjoh_2271), as in step 2 of module M00170.
4) Oxaloacetate <=> Phosphoenolpyruvate. Reaction R00341 (Fjoh_1366), as in step 1 of module M00003.

## Thiamine salvage pathway, HMP/HET => TMP (module M00899, partly present)
1) 5-(2-Hydroxyethyl)-4-methylthiazole <=> 4-Methyl-5-(2-phosphooxyethyl)thiazole. Reaction R04448. No gene is listed for this step.
2) New starting compound: 4-Amino-5-hydroxymethyl-2-methylpyrimidine <=> 4-Amino-2-methyl-5-(phosphooxymethyl)pyrimidine. ATP + 4-Amino-5-hydroxymethyl-2-methylpyrimidine <=> ADP + 4-Amino-2-methyl-5-(phosphooxymethyl)pyrimidine (R03471, EC 2.7.1.49). Catalysed by hydroxymethylpyrimidine/phosphomethylpyrimidine kinase: Fjoh_1601.
3) 4-Amino-2-methyl-5-(phosphooxymethyl)pyrimidine <=> 4-Amino-5-hydroxymethyl-2-methylpyrimidine diphosphate. Reaction R04509 (Fjoh_1601), as in step 7 of module M00127.
4) 4-Amino-5-hydroxymethyl-2-methylpyrimidine diphosphate + 4-Methyl-5-(2-phosphooxyethyl)thiazole <=> Thiamin monophosphate. 4-Amino-5-hydroxymethyl-2-methylpyrimidine diphosphate + 4-Methyl-5-(2-phosphooxyethyl)thiazole <=> Diphosphate + Thiamin monophosphate (R03223, EC 2.5.1.3). Catalysed by thiamine-phosphate pyrophosphorylase: Fjoh_1600, Fjoh_1602.

## Polyamine biosynthesis, arginine => agmatine => putrescine => spermidine (module M00133, partly present)
1) L-Arginine <=> Agmatine. L-Arginine <=> Agmatine + CO2 (R00566, EC 4.1.1.19). Catalysed by arginine decarboxylase: Fjoh_2811.
2) Agmatine <=> Putrescine. Reaction R01157. No gene is listed for this step.
3) New starting compound: S-Adenosyl-L-methionine <=> S-Adenosylmethioninamine. Reaction R00178. No gene is listed for this step.
4) S-Adenosylmethioninamine + Putrescine <=> Spermidine. S-Adenosylmethioninamine + Putrescine <=> 5'-Methylthioadenosine + Spermidine (R01920, EC 2.5.1.16). Catalysed by spermidine synthase: Fjoh_2801.

## Propanoyl-CoA metabolism, propanoyl-CoA => succinyl-CoA (module M00741, partly present)
1) Propanoyl-CoA <=> (S)-Methylmalonyl-CoA. Reaction R01859. No gene is listed for this step.
2) (S)-Methylmalonyl-CoA <=> (R)-Methylmalonyl-CoA. (R)-Methylmalonyl-CoA <=> (S)-Methylmalonyl-CoA (R02765, EC 5.1.99.1). Catalysed by methylmalonyl-CoA/ethylmalonyl-CoA epimerase: Fjoh_0659, Fjoh_3188.
3) (R)-Methylmalonyl-CoA <=> Succinyl-CoA (R00833, EC 5.4.99.2). Catalysed by methylmalonyl-CoA mutase: Fjoh_0013, Fjoh_0014.

## Assimilatory nitrate reduction, nitrate => ammonia (module M00531, partly present)
1) Nitrate <=> Nitrite. Nitrite + H2O + 2 Oxidized ferredoxin <=> Nitrate + 2 Reduced ferredoxin (R00791, EC 1.7.7.2). Catalysed by ferredoxin-nitrate reductase: Fjoh_4633.
2) Nitrite <=> Ammonia. Ammonia + 3 NAD+ + 2 H2O <=> Nitrite + 3 NADH + 3 H+ (R00787, EC 1.7.1.15). Catalysed by nitrite reductase (NADH) large subunit: Fjoh_4624; nitrite reductase (NADH) small subunit: Fjoh_4625.

## CMP-Neu5Ac biosynthesis, bacteria, UDP-GlcNAc => CMP-Neu5Ac (module M00922, partly present)
1) UDP-N-acetyl-alpha-D-glucosamine <=> N-Acetyl-D-mannosamine. UDP-N-acetyl-alpha-D-glucosamine + H2O <=> N-Acetyl-D-mannosamine + UDP (R00414, EC 3.2.1.183). Catalysed by UDP-N-acetylglucosamine 2-epimerase (hydrolysing): Fjoh_0304.
2) N-Acetyl-D-mannosamine <=> N-Acetylneuraminate. N-Acetylneuraminate + Orthophosphate <=> N-Acetyl-D-mannosamine + Phosphoenolpyruvate + H2O (R01804, EC 2.5.1.56). Catalysed by N-acetylneuraminate synthase: Fjoh_0305.
3) N-Acetylneuraminate <=> CMP-N-acetylneuraminate. Reaction R01117. No gene is listed for this step.

## Lutein biosynthesis, plants, lycopene => lutein (module M01040, partly present)
1) Lycopene <=> delta-Carotene. Reaction R06963. No gene is listed for this step.
2) delta-Carotene <=> alpha-Carotene (R06962, EC 5.5.1.19). Catalysed by lycopene beta-cyclase: Fjoh_0926.
3) alpha-Carotene <=> Zeinoxanthin. alpha-Carotene + 2 Reduced ferredoxin + H+ + Oxygen <=> Zeinoxanthin + 2 Oxidized ferredoxin + H2O (R07530, EC 1.14.15.24). Catalysed by beta-carotene 3-hydroxylase: Fjoh_0059.
4) Zeinoxanthin <=> Lutein. Reaction R07531. No gene is listed for this step.

## Further reactions
2-Hydroxymuconate <=> gamma-Oxalocrotonate (R03966, EC 5.3.2.6). Catalysed by 4-oxalocrotonate tautomerase: Fjoh_3995.
2-Hydroxy-5-methyl-cis,cis-muconate <=> 2-Oxo-5-methyl-cis-muconate (R05389, EC 5.3.2.6). Catalysed by 4-oxalocrotonate tautomerase: Fjoh_3995.
OPC8-CoA <=> trans-2-Enoyl-OPC8-CoA. OPC8-CoA + FAD <=> trans-2-Enoyl-OPC8-CoA + FADH2 (R07888, EC 1.3.3.6). Catalysed by acyl-CoA oxidase: Fjoh_3394.
3-Oxo-OPC8-CoA <=> OPC6-CoA. OPC6-CoA + Acetyl-CoA <=> CoA + 3-Oxo-OPC8-CoA (R07891, EC 2.3.1.16). Catalysed by acetyl-CoA acyltransferase: Fjoh_4755.
OPC6-CoA <=> trans-2-Enoyl-OPC6-CoA. OPC6-CoA + FAD <=> trans-2-Enoyl-OPC6-CoA + FADH2 (R07892, EC 1.3.3.6). Catalysed by acyl-CoA oxidase: Fjoh_3394.
3-Oxo-OPC6-CoA <=> OPC4-CoA. OPC4-CoA + Acetyl-CoA <=> CoA + 3-Oxo-OPC6-CoA (R07895, EC 2.3.1.16). Catalysed by acetyl-CoA acyltransferase: Fjoh_4755.
OPC4-CoA <=> trans-2-Enoyl-OPC4-CoA. OPC4-CoA + FAD <=> trans-2-Enoyl-OPC4-CoA + FADH2 (R07896, EC 1.3.3.6). Catalysed by acyl-CoA oxidase: Fjoh_3394.
3-Oxo-OPC4-CoA <=> (+)-7-Isojasmonic acid CoA. (+)-7-Isojasmonic acid CoA + Acetyl-CoA <=> CoA + 3-Oxo-OPC4-CoA (R07899, EC 2.3.1.16). Catalysed by acetyl-CoA acyltransferase: Fjoh_4755.
(2S)-Ethylmalonyl-CoA <=> (2R)-Ethylmalonyl-CoA (R09979, EC 5.1.99.1). Catalysed by methylmalonyl-CoA/ethylmalonyl-CoA epimerase: Fjoh_0659, Fjoh_3188.
2-Oxoglutarate <=> L-Glutamate. L-Glutamate + NADP+ + H2O <=> 2-Oxoglutarate + Ammonia + NADPH + H+ (R00248, EC 1.4.1.13, 1.4.1.3, 1.4.1.4). Catalysed by glutamate dehydrogenase (NAD(P)+): Fjoh_4334; glutamate dehydrogenase (NADP+): Fjoh_0708; glutamate synthase (NADPH) large chain: Fjoh_2161; glutamate synthase (NADPH) small chain: Fjoh_2160.
D-Erythrose 4-phosphate + Glycerone phosphate <=> Sedoheptulose 1,7-bisphosphate. Sedoheptulose 1,7-bisphosphate <=> Glycerone phosphate + D-Erythrose 4-phosphate (R01829, EC 4.1.2.13). Catalysed by fructose-bisphosphate aldolase, class I: Fjoh_0953; fructose-bisphosphate aldolase, class II: Fjoh_1463.
5'-Methylthioadenosine <=> 5-Methylthio-D-ribose. 5'-Methylthioadenosine + H2O <=> Adenine + 5-Methylthio-D-ribose (R01401, EC 3.2.2.9). Catalysed by adenosylhomocysteine nucleosidase: Fjoh_3241.
(5S,6S)-6-Amino-5-hydroxycyclohexa-1,3-diene-1-carboxylate <=> (1R,6S)-6-Amino-5-oxocyclohex-2-ene-1-carboxylate (R09707, EC 5.3.3.17). Catalysed by trans-2,3-dihydro-3-hydroxyanthranilate isomerase: Fjoh_2247.
CTP + D-Ribitol 5-phosphate <=> CDP-ribitol. CTP + D-Ribitol 5-phosphate <=> Diphosphate + CDP-ribitol (R02921, EC 2.7.7.40). Catalysed by ribitol-5-phosphate 2-dehydrogenase (NADP+) / D-ribitol-5-phosphate cytidylyltransferase: Fjoh_2239.
5-Oxopentanoate <=> Glutarate. 5-Oxopentanoate + NAD+ + H2O <=> Glutarate + NADH + H+ (R02401, EC 1.2.1.20). Catalysed by succinate-semialdehyde dehydrogenase / glutarate-semialdehyde dehydrogenase: Fjoh_4244.
Glutaryl-CoA <=> Crotonoyl-CoA. Glutaryl-CoA + Electron-transferring flavoprotein <=> Crotonoyl-CoA + Reduced electron-transferring flavoprotein + CO2 (R02488, EC 1.3.8.6). Catalysed by glutaryl-CoA dehydrogenase: Fjoh_1290.
L-2-Aminoadipate 6-semialdehyde <=> L-2-Aminoadipate (R13037). Catalysed by L-aminoadipate-semialdehyde dehydrogenase: Fjoh_1225.
Hydroxypyruvate <=> D-Glycerate. D-Glycerate + NAD+ <=> Hydroxypyruvate + NADH + H+ (R01388, EC 1.1.1.26). Catalysed by glyoxylate reductase: Fjoh_1909.
2-Phosphoglycolate <=> Glycolate. 2-Phosphoglycolate + H2O <=> Glycolate + Orthophosphate (R01334, EC 3.1.3.18). Catalysed by phosphoglycolate phosphatase: Fjoh_1395.
Uridine <=> alpha-D-Ribose 1-phosphate. Uridine + Orthophosphate <=> Uracil + alpha-D-Ribose 1-phosphate (R01876, EC 2.4.2.3). Catalysed by uridine phosphorylase: Fjoh_2837.
2-Methoxy-6-all-trans-polyprenyl-1,4-benzoquinol <=> 5-Methoxy-2-methyl-3-(all-trans-polyprenyl)benzene-1,4-diol. S-Adenosyl-L-methionine + 2-Methoxy-6-all-trans-polyprenyl-1,4-benzoquinol <=> S-Adenosyl-L-homocysteine + 5-Methoxy-2-methyl-3-(all-trans-polyprenyl)benzene-1,4-diol (R09737, EC 2.1.1.201). Catalysed by demethylmenaquinone methyltransferase / 2-methoxy-6-polyprenyl-1,4-benzoquinol methylase: Fjoh_1467.
UDP-glucose <=> UDP-glucuronate. UDP-glucose + H2O + 2 NAD+ <=> UDP-glucuronate + 2 NADH + 2 H+ (R00286, EC 1.1.1.22). Catalysed by UDPglucose 6-dehydrogenase: Fjoh_0358.
beta-D-Glucuronoside <=> D-Glucuronate. H2O + beta-D-Glucuronoside <=> D-Glucuronate + Alcohol (R01478, EC 3.2.1.31). Catalysed by beta-glucuronidase: Candidate Beta-glucuronidase (Fjoh_2082), Candidate beta-glucuronidase (Fjoh_4198).
D-Xylulose <=> D-Xylulose 5-phosphate. ATP + D-Xylulose <=> ADP + D-Xylulose 5-phosphate (R01639, EC 2.7.1.17). Catalysed by xylulokinase: Fjoh_2000.
(GlcA)2 (GlcNAc)2 (S)2 <=> (GlcA)2 (GlcNAc)1 (S)2. G13038 + H2O <=> G13039 + N-Acetyl-D-glucosamine (R07816, EC 3.2.1.50). Catalysed by alpha-N-acetylglucosaminidase: Candidate alpha-glycosidase (Fjoh_3128).
(GlcA)2 (GlcNAc)1 (S)1 <=> (GlcA)1 (GlcNAc)1 (S)1. G13040 + H2O <=> G09660 + D-Glucuronate (R07818, EC 3.2.1.31). Catalysed by beta-glucuronidase: Candidate Beta-glucuronidase, Candidate beta-glucuronidase.
Phenylacetic acid <=> Phenylacetyl-CoA. ATP + Phenylacetic acid + CoA <=> AMP + Diphosphate + Phenylacetyl-CoA (R02539, EC 6.2.1.30). Catalysed by phenylacetate-CoA ligase: Fjoh_1075.
Phenylacetyl-CoA <=> 2-(1,2-Epoxy-1,2-dihydrophenyl)acetyl-CoA. Phenylacetyl-CoA + Oxygen + NADPH + H+ <=> 2-(1,2-Epoxy-1,2-dihydrophenyl)acetyl-CoA + H2O + NADP+ (R09838, EC 1.14.13.149). Catalysed by ring-1,2-phenylacetyl-CoA epoxidase subunit PaaE: Fjoh_1048.
(3S)-3-Hydroxyadipyl-CoA <=> 3-Oxoadipyl-CoA. (3S)-3-Hydroxyadipyl-CoA + NAD+ <=> 3-Oxoadipyl-CoA + NADH + H+ (R06941, EC 1.1.1.157). Catalysed by 3-hydroxybutyryl-CoA dehydrogenase: Fjoh_3448.
3-Oxoadipyl-CoA <=> Succinyl-CoA. Succinyl-CoA + Acetyl-CoA <=> CoA + 3-Oxoadipyl-CoA (R00829, EC 2.3.1.16). Catalysed by acetyl-CoA acyltransferase: Fjoh_4755.
3,4-Dihydroxy-L-phenylalanine <=> 4,5-seco-Dopa. 3,4-Dihydroxy-L-phenylalanine + Oxygen <=> 4,5-seco-Dopa (R08836, EC 1.13.11.-). Catalysed by 4,5-DOPA dioxygenase extradiol: Fjoh_3243.
Coproporphyrin III <=> Fe-coproporphyrin III. Fe-coproporphyrin III + 2 H+ <=> Coproporphyrin III + Fe2+ (R11329, EC 4.99.1.9). Catalysed by protoporphyrin/coproporphyrin ferrochelatase: Fjoh_0939.
L-Leucine <=> 4-Methyl-2-oxopentanoate. L-Leucine + 2-Oxoglutarate <=> 4-Methyl-2-oxopentanoate + L-Glutamate (R01090, EC 2.6.1.42). Catalysed by branched-chain amino acid aminotransferase: Fjoh_0141, Fjoh_4770.
4-Methyl-2-oxopentanoate + Thiamin diphosphate <=> 3-Methyl-1-hydroxybutyl-ThPP + CO2 (R07601, EC 1.2.4.4). Catalysed by 2-oxoisovalerate dehydrogenase E1 component: Fjoh_2840.
3-Methyl-1-hydroxybutyl-ThPP + Enzyme N6-(lipoyl)lysine <=> [Dihydrolipoyllysine-residue (2-methylpropanoyl)transferase] S-(3-methylbutanoyl)dihydrolipoyllysine + Thiamin diphosphate (R07602, EC 1.2.4.4). Catalysed by 2-oxoisovalerate dehydrogenase E1 component: Fjoh_2840.
3-Methylcrotonyl-CoA <=> 3-Methylglutaconyl-CoA. ATP + 3-Methylcrotonyl-CoA + HCO3- <=> ADP + Orthophosphate + 3-Methylglutaconyl-CoA (R04138, EC 6.4.1.4). Catalysed by 3-methylcrotonyl-CoA carboxylase beta subunit: Fjoh_2546.
(S)-3-Hydroxy-3-methylglutaryl-CoA <=> Acetoacetate. (S)-3-Hydroxy-3-methylglutaryl-CoA <=> Acetyl-CoA + Acetoacetate (R01360, EC 4.1.3.4). Catalysed by hydroxymethylglutaryl-CoA lyase: Fjoh_2213.
D-Glyceraldehyde 3-phosphate + Pyruvate <=> 1-Deoxy-D-xylulose 5-phosphate. Pyruvate + D-Glyceraldehyde 3-phosphate <=> 1-Deoxy-D-xylulose 5-phosphate + CO2 (R05636, EC 2.2.1.7). Catalysed by 1-deoxy-D-xylulose-5-phosphate synthase: Fjoh_1523.
(6Z,9Z,12Z,15Z,18Z,21Z)-Tetracosahexaenoyl-CoA => (2E,6Z,9Z,12Z,15Z,18Z,21Z)-Tetracosaheptaenoyl-CoA. (6Z,9Z,12Z,15Z,18Z,21Z)-Tetracosahexaenoyl-CoA + Oxygen <=> (2E,6Z,9Z,12Z,15Z,18Z,21Z)-Tetracosaheptaenoyl-CoA + Hydrogen peroxide (R07934, EC 1.3.3.6). Catalysed by acyl-CoA oxidase: Fjoh_3394.
(6Z,9Z,12Z,15Z,18Z)-Tetracosapentaenoyl-CoA => (2E,6Z,9Z,12Z,15Z,18Z)-Tetracosahexaenoyl-CoA. (6Z,9Z,12Z,15Z,18Z)-Tetracosapentaenoyl-CoA + Oxygen <=> (2E,6Z,9Z,12Z,15Z,18Z)-Tetracosahexaenoyl-CoA + Hydrogen peroxide (R07950, EC 1.3.3.6). Catalysed by acyl-CoA oxidase: Fjoh_3394.
Anthraniloyl-CoA <=> 2-Methylquinolin-4-ol. Anthraniloyl-CoA + 2 Malonyl-CoA <=> 2-Methylquinolin-4-ol + 3 CO2 + 3 CoA (R12049, EC 2.3.1.-). Catalysed by acyl carrier protein: Fjoh_1089, Fjoh_1105, Fjoh_1137, Fjoh_3811.
Indoleglycerol phosphate <=> Indole. Indoleglycerol phosphate <=> Indole + D-Glyceraldehyde 3-phosphate (R02340, EC 4.2.1.20). Catalysed by tryptophan synthase alpha chain: trpA; tryptophan synthase beta chain: Fjoh_4896.
Nitrite <=> Nitric oxide. Nitric oxide + H2O + Ferricytochrome c <=> Nitrite + Ferrocytochrome c + H+ (R00783, EC 1.7.2.1). Catalysed by nitrite reductase (NO-forming): Fjoh_2418.
Nitrite <=> Nitric oxide. Nitric oxide + H2O + Oxidized azurin <=> Nitrite + Reduced azurin + H+ (R00785, EC 1.7.2.1). Catalysed by nitrite reductase (NO-forming): Fjoh_2418.
